CP063780 (sDiegoMart/coralme): Glycine and Serine Metabolism
Organism: an organism or community that the file does not name
7 reactions and 11 genes.
The model file names no subsystems; reactions are grouped by the subsystem or pathway that their identifiers have in BiGG, VMH, KEGG or MetaCyc, so a group may be only a fragment of its pathway.

1. Phosphoglycerate dehydrogenase, EC 1.1.1.95
   NAD+ + 3-Phospho-D-glycerate → H+ + NADH + 3-Phosphohydroxypyruvate  (cytosol)
   Genes: G_PA14_04110 [IH404_27110]

2. Phosphoserine phosphatase (L-serine), EC 3.1.3.3
   H2O + O-Phospho-L-serine → Phosphate + L-Serine  (cytosol)
   Genes: G_PA14_65560 [IH404_03370]

3. Glycine hydroxymethyltransferase, reversible, EC 2.1.2.1
   L-Serine + 5,6,7,8-Tetrahydrofolate ⇌ H2O + Glycine + 5,10-Methylenetetrahydrofolate  (cytosol)
   Genes: G_PA14_33010 [IH404_26175] or G_PA14_33010 [IH404_26175] or G_PA14_60890 [IH404_24465]

4. L-serine dehydrogenase, EC 1.1.1.276, 1.1.1.313
   NADP+ + L-Serine ⇌ H+ + NADPH + 2-Aminomalonate semialdehyde  (cytosol)
   Genes: G_PA14_64840 [IH404_03635]

5. L-serine deaminase, EC 4.3.1.15, 4.3.1.17, 4.3.1.19
   L-Serine → Ammonium + Pyruvate  (cytosol)
   Genes: G_PA14_71060 [IH404_26340] or G_PA14_33030 [IH404_22295]

6. Sarcosine oxidase, EC 1.5.3.1
   H2O + O2 + Sarcosine → Hydrogen peroxide + Formaldehyde + Glycine  (cytosol)
   Genes: G_PA14_71470 [IH404_26170] and G_PA14_71490 [IH404_26165] and G_PA14_71500 [IH404_26160] and G_PA14_71510 [IH404_26155]

7. (S)-alpha-hydroxyglutarate dehydrogenase, EC 1.1.1.272, 1.1.1.399
   NAD+ + (S)-2-Hydroxyglutarate ⇌ H+ + NADH + 2-Oxoglutarate  (cytosol)
   Genes: G_PA14_04110 [IH404_27110]